Pathway: Fatty acid metabolism - Escherichia coli O45:K1:H7 S88 (ExPEC)
KEGG pathway ecz01212
Organism: Escherichia coli O45:K1:H7 S88 (ExPEC) (Prokaryotes > Bacteria > Enterobacteria > Escherichia)
Projected from a reference pathway through KEGG orthologs, so not all of it need apply to this organism.
Class: Pathway map

## Fatty acid biosynthesis, elongation (module M00083, complete in this genome)
1) Acetyl-[acyl-carrier protein] + Malonyl-[acyl-carrier protein] => Acetoacetyl-[acp]. Acetyl-[acyl-carrier protein] + Malonyl-[acyl-carrier protein] <=> Acetoacetyl-[acp] + CO2 + Acyl-carrier protein (R04355, EC 2.3.1.179, 2.3.1.41). Catalysed by 3-oxoacyl-[acyl-carrier-protein] synthase I: fabB (ECS88_2471); 3-oxoacyl-[acyl-carrier-protein] synthase II: fabF (ECS88_1109).
2) Acetoacetyl-[acp] => (3R)-3-Hydroxybutanoyl-[acyl-carrier protein]. (3R)-3-Hydroxybutanoyl-[acyl-carrier protein] + NADP+ <=> Acetoacetyl-[acp] + NADPH + H+ (R04533, EC 1.1.1.100). Catalysed by 3-oxoacyl-[acyl-carrier protein] reductase: fabG (ECS88_1107), ECS88_4798.
3) (3R)-3-Hydroxybutanoyl-[acyl-carrier protein] => But-2-enoyl-[acyl-carrier protein]. (3R)-3-Hydroxybutanoyl-[acyl-carrier protein] <=> But-2-enoyl-[acyl-carrier protein] + H2O (R04428, EC 4.2.1.59). Catalysed by 3-hydroxyacyl-[acyl-carrier protein] dehydratase / trans-2-decenoyl-[acyl-carrier protein] isomerase: fabA (ECS88_0975); 3-hydroxyacyl-[acyl-carrier-protein] dehydratase: fabZ (ECS88_0191).
4) But-2-enoyl-[acyl-carrier protein] => Butyryl-[acp]. Butyryl-[acp] + NAD+ <=> But-2-enoyl-[acyl-carrier protein] + NADH + H+ (R04429, EC 1.3.1.9). Catalysed by enoyl-[acyl-carrier protein] reductase I: fabI (ECS88_1430). Alternatively: Butyryl-[acp] + NADP+ <=> But-2-enoyl-[acyl-carrier protein] + NADPH + H+ (R04430, EC 1.3.1.10). Catalysed by enoyl-[acyl-carrier protein] reductase I: fabI.
5) Butyryl-[acp] + Malonyl-[acyl-carrier protein] => 3-Oxohexanoyl-[acp]. Butyryl-[acp] + Malonyl-[acyl-carrier protein] <=> 3-Oxohexanoyl-[acp] + CO2 + Acyl-carrier protein (R04952, EC 2.3.1.179, 2.3.1.41). Catalysed by 3-oxoacyl-[acyl-carrier-protein] synthase I: fabB; 3-oxoacyl-[acyl-carrier-protein] synthase II: fabF.
6) 3-Oxohexanoyl-[acp] => (3R)-3-Hydroxyhexanoyl-[acyl-carrier protein]. (3R)-3-Hydroxyhexanoyl-[acyl-carrier protein] + NADP+ <=> 3-Oxohexanoyl-[acp] + NADPH + H+ (R04953, EC 1.1.1.100). Catalysed by 3-oxoacyl-[acyl-carrier protein] reductase: fabG, ECS88_4798.
7) (3R)-3-Hydroxyhexanoyl-[acyl-carrier protein] => trans-Hex-2-enoyl-[acp]. (3R)-3-Hydroxyhexanoyl-[acyl-carrier protein] <=> trans-Hex-2-enoyl-[acp] + H2O (R04954, EC 4.2.1.59). Catalysed by 3-hydroxyacyl-[acyl-carrier protein] dehydratase / trans-2-decenoyl-[acyl-carrier protein] isomerase: fabA; 3-hydroxyacyl-[acyl-carrier-protein] dehydratase: fabZ.
8) trans-Hex-2-enoyl-[acp] => Hexanoyl-[acp]. Hexanoyl-[acp] + NAD+ <=> trans-Hex-2-enoyl-[acp] + NADH + H+ (R04955, EC 1.3.1.9). Catalysed by enoyl-[acyl-carrier protein] reductase I: fabI. Alternatively: Hexanoyl-[acp] + NADP+ <=> trans-Hex-2-enoyl-[acp] + NADPH + H+ (R04956, EC 1.3.1.10). Catalysed by enoyl-[acyl-carrier protein] reductase I: fabI.
9) Hexanoyl-[acp] + Malonyl-[acyl-carrier protein] => 3-Oxooctanoyl-[acp]. Hexanoyl-[acp] + Malonyl-[acyl-carrier protein] <=> 3-Oxooctanoyl-[acp] + CO2 + Acyl-carrier protein (R04957, EC 2.3.1.179, 2.3.1.41). Catalysed by 3-oxoacyl-[acyl-carrier-protein] synthase I: fabB; 3-oxoacyl-[acyl-carrier-protein] synthase II: fabF.
10) 3-Oxooctanoyl-[acp] => (3R)-3-Hydroxyoctanoyl-[acyl-carrier protein]. (3R)-3-Hydroxyoctanoyl-[acyl-carrier protein] + NADP+ <=> 3-Oxooctanoyl-[acp] + NADPH + H+ (R04536, EC 1.1.1.100). Catalysed by 3-oxoacyl-[acyl-carrier protein] reductase: fabG, ECS88_4798.
11) (3R)-3-Hydroxyoctanoyl-[acyl-carrier protein] => trans-Oct-2-enoyl-[acp]. (3R)-3-Hydroxyoctanoyl-[acyl-carrier protein] <=> trans-Oct-2-enoyl-[acp] + H2O (R04537, EC 4.2.1.59). Catalysed by 3-hydroxyacyl-[acyl-carrier protein] dehydratase / trans-2-decenoyl-[acyl-carrier protein] isomerase: fabA; 3-hydroxyacyl-[acyl-carrier-protein] dehydratase: fabZ.
12) trans-Oct-2-enoyl-[acp] => Octanoyl-[acp]. Octanoyl-[acp] + NAD+ <=> trans-Oct-2-enoyl-[acp] + NADH + H+ (R04958, EC 1.3.1.9). Catalysed by enoyl-[acyl-carrier protein] reductase I: fabI. Alternatively: Octanoyl-[acp] + NADP+ <=> trans-Oct-2-enoyl-[acp] + NADPH + H+ (R04959, EC 1.3.1.10). Catalysed by enoyl-[acyl-carrier protein] reductase I: fabI.
13) Octanoyl-[acp] + Malonyl-[acyl-carrier protein] => 3-Oxodecanoyl-[acp]. Octanoyl-[acp] + Malonyl-[acyl-carrier protein] <=> 3-Oxodecanoyl-[acp] + CO2 + Acyl-carrier protein (R04960, EC 2.3.1.179, 2.3.1.41). Catalysed by 3-oxoacyl-[acyl-carrier-protein] synthase I: fabB; 3-oxoacyl-[acyl-carrier-protein] synthase II: fabF.
14) 3-Oxodecanoyl-[acp] => (3R)-3-Hydroxydecanoyl-[acyl-carrier protein]. (3R)-3-Hydroxydecanoyl-[acyl-carrier protein] + NADP+ <=> 3-Oxodecanoyl-[acp] + NADPH (R04534, EC 1.1.1.100). Catalysed by 3-oxoacyl-[acyl-carrier protein] reductase: fabG, ECS88_4798.
15) (3R)-3-Hydroxydecanoyl-[acyl-carrier protein] => trans-Dec-2-enoyl-[acp]. (3R)-3-Hydroxydecanoyl-[acyl-carrier protein] <=> trans-Dec-2-enoyl-[acp] + H2O (R04535, EC 4.2.1.59). Catalysed by 3-hydroxyacyl-[acyl-carrier protein] dehydratase / trans-2-decenoyl-[acyl-carrier protein] isomerase: fabA; 3-hydroxyacyl-[acyl-carrier-protein] dehydratase: fabZ.
16) trans-Dec-2-enoyl-[acp] => Decanoyl-[acp]. Decanoyl-[acp] + NAD+ <=> trans-Dec-2-enoyl-[acp] + NADH + H+ (R04961, EC 1.3.1.9). Catalysed by enoyl-[acyl-carrier protein] reductase I: fabI. Alternatively: Decanoyl-[acp] + NADP+ <=> trans-Dec-2-enoyl-[acp] + NADPH + H+ (R04962, EC 1.3.1.10). Catalysed by enoyl-[acyl-carrier protein] reductase I: fabI.
17) Decanoyl-[acp] + Malonyl-[acyl-carrier protein] => 3-Oxododecanoyl-[acp]. Decanoyl-[acp] + Malonyl-[acyl-carrier protein] <=> 3-Oxododecanoyl-[acp] + CO2 + Acyl-carrier protein (R04963, EC 2.3.1.179, 2.3.1.41). Catalysed by 3-oxoacyl-[acyl-carrier-protein] synthase I: fabB; 3-oxoacyl-[acyl-carrier-protein] synthase II: fabF.
18) 3-Oxododecanoyl-[acp] => (3R)-3-Hydroxydodecanoyl-[acyl-carrier protein]. (3R)-3-Hydroxydodecanoyl-[acyl-carrier protein] + NADP+ <=> 3-Oxododecanoyl-[acp] + NADPH + H+ (R04964, EC 1.1.1.100). Catalysed by 3-oxoacyl-[acyl-carrier protein] reductase: fabG, ECS88_4798.
19) (3R)-3-Hydroxydodecanoyl-[acyl-carrier protein] => trans-Dodec-2-enoyl-[acp]. (3R)-3-Hydroxydodecanoyl-[acyl-carrier protein] <=> trans-Dodec-2-enoyl-[acp] + H2O (R04965, EC 4.2.1.59). Catalysed by 3-hydroxyacyl-[acyl-carrier protein] dehydratase / trans-2-decenoyl-[acyl-carrier protein] isomerase: fabA; 3-hydroxyacyl-[acyl-carrier-protein] dehydratase: fabZ.
20) trans-Dodec-2-enoyl-[acp] => Dodecanoyl-[acyl-carrier protein]. Dodecanoyl-[acyl-carrier protein] + NAD+ <=> trans-Dodec-2-enoyl-[acp] + NADH + H+ (R04724, EC 1.3.1.9). Catalysed by enoyl-[acyl-carrier protein] reductase I: fabI. Alternatively: Dodecanoyl-[acyl-carrier protein] + NADP+ <=> trans-Dodec-2-enoyl-[acp] + NADPH + H+ (R04725, EC 1.3.1.10). Catalysed by enoyl-[acyl-carrier protein] reductase I: fabI.
21) Dodecanoyl-[acyl-carrier protein] + Malonyl-[acyl-carrier protein] => 3-Oxotetradecanoyl-[acp]. Dodecanoyl-[acyl-carrier protein] + Malonyl-[acyl-carrier protein] <=> 3-Oxotetradecanoyl-[acp] + CO2 + Acyl-carrier protein (R04726, EC 2.3.1.179, 2.3.1.41). Catalysed by 3-oxoacyl-[acyl-carrier-protein] synthase I: fabB; 3-oxoacyl-[acyl-carrier-protein] synthase II: fabF.
22) 3-Oxotetradecanoyl-[acp] => (3R)-3-Hydroxytetradecanoyl-[acyl-carrier protein]. (3R)-3-Hydroxytetradecanoyl-[acyl-carrier protein] + NADP+ <=> 3-Oxotetradecanoyl-[acp] + NADPH + H+ (R04566, EC 1.1.1.100). Catalysed by 3-oxoacyl-[acyl-carrier protein] reductase: fabG, ECS88_4798.
23) (3R)-3-Hydroxytetradecanoyl-[acyl-carrier protein] => trans-Tetradec-2-enoyl-[acp]. (3R)-3-Hydroxytetradecanoyl-[acyl-carrier protein] <=> trans-Tetradec-2-enoyl-[acp] + H2O (R04568, EC 4.2.1.59). Catalysed by 3-hydroxyacyl-[acyl-carrier protein] dehydratase / trans-2-decenoyl-[acyl-carrier protein] isomerase: fabA; 3-hydroxyacyl-[acyl-carrier-protein] dehydratase: fabZ.
24) trans-Tetradec-2-enoyl-[acp] => Tetradecanoyl-[acp]. Tetradecanoyl-[acp] + NAD+ <=> trans-Tetradec-2-enoyl-[acp] + NADH + H+ (R04966, EC 1.3.1.9). Catalysed by enoyl-[acyl-carrier protein] reductase I: fabI. Alternatively: Tetradecanoyl-[acp] + NADP+ <=> trans-Tetradec-2-enoyl-[acp] + NADPH + H+ (R04967, EC 1.3.1.10). Catalysed by enoyl-[acyl-carrier protein] reductase I: fabI.
25) Tetradecanoyl-[acp] + Malonyl-[acyl-carrier protein] => 3-Oxohexadecanoyl-[acp]. Tetradecanoyl-[acp] + Malonyl-[acyl-carrier protein] <=> 3-Oxohexadecanoyl-[acp] + CO2 + Acyl-carrier protein (R04968, EC 2.3.1.179, 2.3.1.41). Catalysed by 3-oxoacyl-[acyl-carrier-protein] synthase I: fabB; 3-oxoacyl-[acyl-carrier-protein] synthase II: fabF.
26) 3-Oxohexadecanoyl-[acp] => (3R)-3-Hydroxypalmitoyl-[acyl-carrier protein]. (3R)-3-Hydroxypalmitoyl-[acyl-carrier protein] + NADP+ <=> 3-Oxohexadecanoyl-[acp] + NADPH + H+ (R04543, EC 1.1.1.100). Catalysed by 3-oxoacyl-[acyl-carrier protein] reductase: fabG, ECS88_4798.
27) (3R)-3-Hydroxypalmitoyl-[acyl-carrier protein] => trans-Hexadec-2-enoyl-[acp]. (3R)-3-Hydroxypalmitoyl-[acyl-carrier protein] <=> trans-Hexadec-2-enoyl-[acp] + H2O (R04544, EC 4.2.1.59). Catalysed by 3-hydroxyacyl-[acyl-carrier protein] dehydratase / trans-2-decenoyl-[acyl-carrier protein] isomerase: fabA; 3-hydroxyacyl-[acyl-carrier-protein] dehydratase: fabZ.
28) trans-Hexadec-2-enoyl-[acp] => Hexadecanoyl-[acp]. Hexadecanoyl-[acp] + NAD+ <=> trans-Hexadec-2-enoyl-[acp] + NADH + H+ (R04969, EC 1.3.1.9). Catalysed by enoyl-[acyl-carrier protein] reductase I: fabI. Alternatively: Hexadecanoyl-[acp] + NADP+ <=> trans-Hexadec-2-enoyl-[acp] + NADPH + H+ (R04970, EC 1.3.1.10). Catalysed by enoyl-[acyl-carrier protein] reductase I: fabI.

## beta-Oxidation (module M00087, complete in this genome)
1) Palmitoyl-CoA => trans-Hexadec-2-enoyl-CoA. Palmitoyl-CoA + FAD <=> trans-Hexadec-2-enoyl-CoA + FADH2 (R01279, EC 1.3.99.-). Catalysed by acyl-CoA dehydrogenase: fadE (ECS88_0258).
2) trans-Hexadec-2-enoyl-CoA <=> (S)-3-Hydroxyhexadecanoyl-CoA. (S)-3-Hydroxyhexadecanoyl-CoA <=> trans-Hexadec-2-enoyl-CoA + H2O (R04738, EC 4.2.1.17). Catalysed by 3-hydroxyacyl-CoA dehydrogenase / enoyl-CoA hydratase / 3-hydroxybutyryl-CoA epimerase: yfcX (ECS88_2488); 3-hydroxyacyl-CoA dehydrogenase / enoyl-CoA hydratase / 3-hydroxybutyryl-CoA epimerase / enoyl-CoA isomerase: fadB (ECS88_4294).
3) (S)-3-Hydroxyhexadecanoyl-CoA <=> 3-Oxopalmitoyl-CoA. (S)-3-Hydroxyhexadecanoyl-CoA + NAD+ <=> 3-Oxopalmitoyl-CoA + NADH + H+ (R04737, EC 1.1.1.35). Catalysed by 3-hydroxyacyl-CoA dehydrogenase / enoyl-CoA hydratase / 3-hydroxybutyryl-CoA epimerase: yfcX; 3-hydroxyacyl-CoA dehydrogenase / enoyl-CoA hydratase / 3-hydroxybutyryl-CoA epimerase / enoyl-CoA isomerase: fadB.
4) 3-Oxopalmitoyl-CoA <=> Tetradecanoyl-CoA + Acetyl-CoA. Tetradecanoyl-CoA + Acetyl-CoA <=> CoA + 3-Oxopalmitoyl-CoA (R03991, EC 2.3.1.16). Catalysed by acetyl-CoA acyltransferase: yfcY (ECS88_2489), fadA (ECS88_4293).
5) Tetradecanoyl-CoA => trans-Tetradec-2-enoyl-CoA. Tetradecanoyl-CoA + FAD <=> trans-Tetradec-2-enoyl-CoA + FADH2 (R03990, EC 1.3.99.-). Catalysed by acyl-CoA dehydrogenase: fadE.
6) trans-Tetradec-2-enoyl-CoA <=> (S)-3-Hydroxytetradecanoyl-CoA. (S)-3-Hydroxytetradecanoyl-CoA <=> trans-Tetradec-2-enoyl-CoA + H2O (R04740, EC 4.2.1.17). Catalysed by 3-hydroxyacyl-CoA dehydrogenase / enoyl-CoA hydratase / 3-hydroxybutyryl-CoA epimerase: yfcX; 3-hydroxyacyl-CoA dehydrogenase / enoyl-CoA hydratase / 3-hydroxybutyryl-CoA epimerase / enoyl-CoA isomerase: fadB.
7) (S)-3-Hydroxytetradecanoyl-CoA <=> 3-Oxotetradecanoyl-CoA. (S)-3-Hydroxytetradecanoyl-CoA + NAD+ <=> 3-Oxotetradecanoyl-CoA + NADH (R04739, EC 1.1.1.35). Catalysed by 3-hydroxyacyl-CoA dehydrogenase / enoyl-CoA hydratase / 3-hydroxybutyryl-CoA epimerase: yfcX; 3-hydroxyacyl-CoA dehydrogenase / enoyl-CoA hydratase / 3-hydroxybutyryl-CoA epimerase / enoyl-CoA isomerase: fadB.
8) 3-Oxotetradecanoyl-CoA <=> Lauroyl-CoA + Acetyl-CoA. Lauroyl-CoA + Acetyl-CoA <=> CoA + 3-Oxotetradecanoyl-CoA (R03858, EC 2.3.1.16). Catalysed by acetyl-CoA acyltransferase: yfcY, fadA.
9) Lauroyl-CoA => 2-trans-Dodecenoyl-CoA. Lauroyl-CoA + FAD <=> 2-trans-Dodecenoyl-CoA + FADH2 (R03857, EC 1.3.99.-). Catalysed by acyl-CoA dehydrogenase: fadE.
10) 2-trans-Dodecenoyl-CoA <=> (S)-3-Hydroxydodecanoyl-CoA. (S)-3-Hydroxydodecanoyl-CoA <=> 2-trans-Dodecenoyl-CoA + H2O (R04170, EC 4.2.1.17). Catalysed by 3-hydroxyacyl-CoA dehydrogenase / enoyl-CoA hydratase / 3-hydroxybutyryl-CoA epimerase: yfcX; 3-hydroxyacyl-CoA dehydrogenase / enoyl-CoA hydratase / 3-hydroxybutyryl-CoA epimerase / enoyl-CoA isomerase: fadB.
11) (S)-3-Hydroxydodecanoyl-CoA <=> 3-Oxododecanoyl-CoA. (S)-3-Hydroxydodecanoyl-CoA + NAD+ <=> 3-Oxododecanoyl-CoA + NADH + H+ (R04741, EC 1.1.1.35). Catalysed by 3-hydroxyacyl-CoA dehydrogenase / enoyl-CoA hydratase / 3-hydroxybutyryl-CoA epimerase: yfcX; 3-hydroxyacyl-CoA dehydrogenase / enoyl-CoA hydratase / 3-hydroxybutyryl-CoA epimerase / enoyl-CoA isomerase: fadB.
12) 3-Oxododecanoyl-CoA <=> Decanoyl-CoA + Acetyl-CoA. Decanoyl-CoA + Acetyl-CoA <=> CoA + 3-Oxododecanoyl-CoA (R04742, EC 2.3.1.16). Catalysed by acetyl-CoA acyltransferase: yfcY, fadA.
13) Decanoyl-CoA => trans-Dec-2-enoyl-CoA. Decanoyl-CoA + FAD <=> trans-Dec-2-enoyl-CoA + FADH2 (R04754, EC 1.3.99.-). Catalysed by acyl-CoA dehydrogenase: fadE.
14) trans-Dec-2-enoyl-CoA <=> (S)-Hydroxydecanoyl-CoA. (S)-Hydroxydecanoyl-CoA <=> trans-Dec-2-enoyl-CoA + H2O (R04744, EC 4.2.1.17). Catalysed by 3-hydroxyacyl-CoA dehydrogenase / enoyl-CoA hydratase / 3-hydroxybutyryl-CoA epimerase: yfcX; 3-hydroxyacyl-CoA dehydrogenase / enoyl-CoA hydratase / 3-hydroxybutyryl-CoA epimerase / enoyl-CoA isomerase: fadB.
15) (S)-Hydroxydecanoyl-CoA <=> 3-Oxodecanoyl-CoA. Reaction R04743. No gene is listed for this step.
16) 3-Oxodecanoyl-CoA <=> Octanoyl-CoA + Acetyl-CoA. Octanoyl-CoA + Acetyl-CoA <=> CoA + 3-Oxodecanoyl-CoA (R03778, EC 2.3.1.16). Catalysed by acetyl-CoA acyltransferase: yfcY, fadA.
17) Octanoyl-CoA => trans-Oct-2-enoyl-CoA. Octanoyl-CoA + FAD <=> trans-Oct-2-enoyl-CoA + FADH2 (R03777, EC 1.3.99.-). Catalysed by acyl-CoA dehydrogenase: fadE.
18) trans-Oct-2-enoyl-CoA <=> (S)-3-Hydroxyoctanoyl-CoA. (S)-3-Hydroxyoctanoyl-CoA <=> trans-Oct-2-enoyl-CoA + H2O (R04746, EC 4.2.1.17). Catalysed by 3-hydroxyacyl-CoA dehydrogenase / enoyl-CoA hydratase / 3-hydroxybutyryl-CoA epimerase: yfcX; 3-hydroxyacyl-CoA dehydrogenase / enoyl-CoA hydratase / 3-hydroxybutyryl-CoA epimerase / enoyl-CoA isomerase: fadB.
19) (S)-3-Hydroxyoctanoyl-CoA <=> 3-Oxooctanoyl-CoA. (S)-3-Hydroxyoctanoyl-CoA + NAD+ <=> 3-Oxooctanoyl-CoA + NADH + H+ (R04745, EC 1.1.1.35). Catalysed by 3-hydroxyacyl-CoA dehydrogenase / enoyl-CoA hydratase / 3-hydroxybutyryl-CoA epimerase: yfcX; 3-hydroxyacyl-CoA dehydrogenase / enoyl-CoA hydratase / 3-hydroxybutyryl-CoA epimerase / enoyl-CoA isomerase: fadB.
20) 3-Oxooctanoyl-CoA <=> Hexanoyl-CoA + Acetyl-CoA. Hexanoyl-CoA + Acetyl-CoA <=> CoA + 3-Oxooctanoyl-CoA (R04747, EC 2.3.1.16). Catalysed by acetyl-CoA acyltransferase: yfcY, fadA.
21) Hexanoyl-CoA => trans-Hex-2-enoyl-CoA. Hexanoyl-CoA + FAD <=> trans-Hex-2-enoyl-CoA + FADH2 (R04751, EC 1.3.99.-). Catalysed by acyl-CoA dehydrogenase: fadE.
22) trans-Hex-2-enoyl-CoA <=> (S)-Hydroxyhexanoyl-CoA. (S)-Hydroxyhexanoyl-CoA <=> trans-Hex-2-enoyl-CoA + H2O (R04749, EC 4.2.1.17). Catalysed by 3-hydroxyacyl-CoA dehydrogenase / enoyl-CoA hydratase / 3-hydroxybutyryl-CoA epimerase: yfcX; 3-hydroxyacyl-CoA dehydrogenase / enoyl-CoA hydratase / 3-hydroxybutyryl-CoA epimerase / enoyl-CoA isomerase: fadB.
23) (S)-Hydroxyhexanoyl-CoA <=> 3-Oxohexanoyl-CoA. (S)-Hydroxyhexanoyl-CoA + NAD+ <=> 3-Oxohexanoyl-CoA + NADH + H+ (R04748, EC 1.1.1.35). Catalysed by 3-hydroxyacyl-CoA dehydrogenase / enoyl-CoA hydratase / 3-hydroxybutyryl-CoA epimerase: yfcX; 3-hydroxyacyl-CoA dehydrogenase / enoyl-CoA hydratase / 3-hydroxybutyryl-CoA epimerase / enoyl-CoA isomerase: fadB.
24) 3-Oxohexanoyl-CoA <=> Butanoyl-CoA + Acetyl-CoA. Acetyl-CoA + Butanoyl-CoA <=> CoA + 3-Oxohexanoyl-CoA (R01177, EC 2.3.1.16, 2.3.1.9). Catalysed by acetyl-CoA C-acetyltransferase: atoB (ECS88_2373), yqeF (ECS88_3141); acetyl-CoA acyltransferase: yfcY, fadA.
25) Butanoyl-CoA <=> Crotonoyl-CoA. Butanoyl-CoA + FAD <=> FADH2 + Crotonoyl-CoA (R01175, EC 1.3.99.-). Catalysed by acyl-CoA dehydrogenase: fadE.
26) Crotonoyl-CoA <=> (S)-3-Hydroxybutanoyl-CoA. (S)-3-Hydroxybutanoyl-CoA <=> Crotonoyl-CoA + H2O (R03026, EC 4.2.1.17). Catalysed by 3-hydroxyacyl-CoA dehydrogenase / enoyl-CoA hydratase / 3-hydroxybutyryl-CoA epimerase: yfcX; 3-hydroxyacyl-CoA dehydrogenase / enoyl-CoA hydratase / 3-hydroxybutyryl-CoA epimerase / enoyl-CoA isomerase: fadB.
27) (S)-3-Hydroxybutanoyl-CoA <=> Acetoacetyl-CoA. (S)-3-Hydroxybutanoyl-CoA + NAD+ <=> Acetoacetyl-CoA + NADH + H+ (R01975, EC 1.1.1.35). Catalysed by 3-hydroxyacyl-CoA dehydrogenase / enoyl-CoA hydratase / 3-hydroxybutyryl-CoA epimerase: yfcX; 3-hydroxyacyl-CoA dehydrogenase / enoyl-CoA hydratase / 3-hydroxybutyryl-CoA epimerase / enoyl-CoA isomerase: fadB.
28) Acetoacetyl-CoA <=> Acetyl-CoA. 2 Acetyl-CoA <=> CoA + Acetoacetyl-CoA (R00238, EC 2.3.1.16, 2.3.1.9). Catalysed by acetyl-CoA C-acetyltransferase: atoB, yqeF; acetyl-CoA acyltransferase: yfcY, fadA.

## Fatty acid biosynthesis, initiation (module M00082, complete in this genome)
1) Acetyl-CoA => Malonyl-CoA. ATP + Acetyl-CoA + HCO3- <=> ADP + Orthophosphate + Malonyl-CoA (R00742, EC 6.4.1.2). Catalysed by acetyl-CoA carboxylase, biotin carboxylase subunit: accC (ECS88_3632); acetyl-CoA carboxylase carboxyl transferase subunit alpha: accA (ECS88_0196); acetyl-CoA carboxylase carboxyl transferase subunit beta: accD (ECS88_2463); acetyl-CoA carboxylase biotin carboxyl carrier protein: accB (ECS88_3631).
2) Malonyl-CoA => Malonyl-[acyl-carrier protein]. Malonyl-CoA + Acyl-carrier protein <=> CoA + Malonyl-[acyl-carrier protein] (R01626, EC 2.3.1.39). Catalysed by [acyl-carrier-protein] S-malonyltransferase: fabD (ECS88_1106).
3) From the substrate of step 1: Acetyl-CoA => Acetyl-[acyl-carrier protein]. Reaction R01624. No gene is listed for this step.
4) Acetyl-[acyl-carrier protein] + Malonyl-[acyl-carrier protein] => Acetoacetyl-[acp]. Reaction R04355 (fabB, fabF), as in step 1 of module M00083.
- Alternative to steps 3-4: Acetyl-CoA + Malonyl-[acyl-carrier protein] => Acetoacetyl-[acp]. Acetyl-CoA + Malonyl-[acyl-carrier protein] <=> Acetoacetyl-[acp] + CoA + CO2 (R10707, EC 2.3.1.180). Catalysed by 3-oxoacyl-[acyl-carrier-protein] synthase III: fabH (ECS88_1105).

## Further reactions
- Hexadecanoic acid => Palmitoyl-CoA. ATP + Hexadecanoic acid + CoA <=> AMP + Palmitoyl-CoA + Diphosphate (R01280, EC 6.2.1.3). Catalysed by long-chain-fatty-acid---CoA ligase: fadD (ECS88_1857).
- Hexadecanoyl-[acp] => 3-Oxostearoyl-[acp]. Hexadecanoyl-[acp] + Malonyl-[acyl-carrier protein] <=> 3-Oxostearoyl-[acp] + Acyl-carrier protein + CO2 (R07762, EC 2.3.1.179, 2.3.1.41). Catalysed by 3-oxoacyl-[acyl-carrier-protein] synthase I: fabB; 3-oxoacyl-[acyl-carrier-protein] synthase II: fabF.
- 3-Oxostearoyl-[acp] => (3R)-3-Hydroxyoctadecanoyl-[acyl-carrier protein]. 3-Oxostearoyl-[acp] + NADPH + H+ <=> (3R)-3-Hydroxyoctadecanoyl-[acyl-carrier protein] + NADP+ (R07763, EC 1.1.1.100). Catalysed by 3-oxoacyl-[acyl-carrier protein] reductase: fabG, ECS88_4798.
- (3R)-3-Hydroxyoctadecanoyl-[acyl-carrier protein] => (2E)-Octadecenoyl-[acp]. (3R)-3-Hydroxyoctadecanoyl-[acyl-carrier protein] <=> (2E)-Octadecenoyl-[acp] + H2O (R07764, EC 2.3.1.-, 4.2.1.-). Catalysed by 3-hydroxyacyl-[acyl-carrier-protein] dehydratase: fabZ.
- (2E)-Octadecenoyl-[acp] => Octadecanoyl-[acyl-carrier protein]. (2E)-Octadecenoyl-[acp] + NADH + H+ <=> Octadecanoyl-[acyl-carrier protein] + NAD+ (R07765, EC 1.3.1.9). Catalysed by enoyl-[acyl-carrier protein] reductase I: fabI.

## Modules complete in this genome
- beta-Oxidation, acyl-CoA synthesis (M00086)
- Fatty acid biosynthesis, initiation (M00082)
- Fatty acid biosynthesis, elongation (M00083)
- beta-Oxidation (M00087)
